glycogen biosynthesis I (from ADP-D-Glucose) in an organism or community that the file does not name
Subsystem of Rectum.out.p_ctg.gfa.seq.fa.len.circular.fa.122 (ParkinsonLab/ChickenGIT_modeling), a genome-scale metabolic model of an organism or community that the file does not name. It holds 7 reactions and 2 genes.

- Glucose-1-phosphate ⇌ D-glucose-6-phosphate in the cytosol. alpha-D-Glucose 1-phosphate 1,6-phosphomutase (EC 5.4.2.2, 2.7.5.1), encoded by Rectum_out_p_ctg_gfa_seq_fa_len_circular_1774965_1773406.
- Ribose 1-phosphate ⇌ ribose-5-phosphate in the cytosol. D-Ribose 1,5-phosphomutase (EC 5.4.2.2, 2.7.5.1), encoded by Rectum_out_p_ctg_gfa_seq_fa_len_circular_1774965_1773406.
- alpha-D-Hexose 1-phosphate ⇌ alpha-D-Hexose 6-phosphate in the cytosol. alpha-D-Hexose 1-phosphate 1,6-phosphomutase (EC 5.4.2.2, 2.7.5.1), encoded by Rectum_out_p_ctg_gfa_seq_fa_len_circular_1774965_1773406.
- branching glycogen → Glycogen in the cytosol. 1,4-alpha-glucan branching enzyme (glycogen -> bglycogen) (EC 2.4.1.18), encoded by Rectum_out_p_ctg_gfa_seq_fa_len_circular_405497_403935.
- Amylose ⇌ Glycogen in the cytosol. 1,4-alpha-glucan branching enzyme (EC 2.4.1.18), encoded by Rectum_out_p_ctg_gfa_seq_fa_len_circular_405497_403935.
- Glucose-1-phosphate ⇌ beta-D-Glucose 6-phosphate in the cytosol. alpha-D-glucose 1,6-phosphomutase (EC 5.4.2.2, 2.7.5.1), encoded by Rectum_out_p_ctg_gfa_seq_fa_len_circular_1774965_1773406.
- Ribose 1-phosphate ⇌ alpha-D-Ribose 5-phosphate in the cytosol. D-Ribose 1,5-phosphomutase (EC 5.4.2.2, 2.7.5.1), encoded by Rectum_out_p_ctg_gfa_seq_fa_len_circular_1774965_1773406.